38301.0 (lanl/friendlyNets): Galactose metabolism
Organism: Corynebacterium minutissimum
7 reactions and 8 genes.
The model file names no subsystems; reactions are grouped by the subsystem or pathway that their identifiers have in BiGG, VMH, KEGG or MetaCyc, so a group may be only a fragment of its pathway.

1. ATP:D-tagatose-6-phosphate 1-phosphotransferase (rxn02314_c0), EC 2.7.1.11, 2.7.1.144, 2.7.1.56
   D-Tagatose 6-phosphate + ATP -> D-Tagatose 1,6-biphosphate + ADP + H+  (cytosol)
   Genes: SQI00106.1

2. UDPglucose 4-epimerase (rxn00214_c0), EC 5.1.3.2
   UDP-glucose <-> UDP-galactose  (cytosol)
   Genes: SQH99727.1

3. UDP-D-galactopyranose furanomutase (rxn00358_c0), EC 5.4.99.9
   UDP-galactose <-> UDP-D-galacto-1,4-furanose  (cytosol)
   Genes: SQH98353.1

4. sucrose glucohydrolase (rxn00575_c0), EC 3.2.1.10, 3.2.1.20, 3.2.1.48
   Sucrose + H2O -> D-Glucose + D-Fructose  (cytosol)
   Genes: SQI00237.1 or SQI00813.1

5. Protein-N(pai)-phosphohistidine:sugar N(pai)-phosphotransferase (rxn06934_c0), EC 2.7.1.69
   Dulcose + Protein N-pros-phosphohistidine <-> Galactitol 1-phosphate + Protein histidine  (cytosol)
   Genes: SQI00613.1

6. N-Acetyl-D-galactosamine 6-phosphate amidohydrolase (rxn03504_c0), EC 3.5.1.25
   N-Acetyl-D-galactosamine 6-phosphate + H2O <-> D-Galactosamine 6-phosphate + Acetate  (cytosol)
   Genes: SQI00966.1

7. ATP:D-galactose 1-phosphotransferase (rxn00808_c0), EC 2.7.1.6
   Galactose + ATP -> D-Galactose 1-phosphate + ADP + H+  (cytosol)
   Genes: SQH99296.1

Genes: SQI00106.1, SQH99727.1, SQI00237.1, SQI00813.1, SQH98353.1, SQI00613.1, SQI00966.1, SQH99296.1